One subsystem of 147206.0 (lanl/friendlyNets), a genome-scale metabolic model of Collinsella stercoris: 9 reactions.
The model file names no subsystems; reactions are grouped by the subsystem or pathway that their identifiers have in BiGG, VMH, KEGG or MetaCyc, so a group may be only a fragment of its pathway.

1. rxn41452_c0, EC 2.1.1.197
   S-Adenosyl-L-methionine + Malonyl-acyl-carrierprotein- -> S-Adenosyl-homocysteine + Malonyl-acp-methyl-ester  (cytosol)

2. 3-oxo-glutaryl-[acp] methyl ester synthase
   Malonyl-acp-methyl-ester + Malonyl-acyl-carrierprotein- -> CO2 + ACP + 3-Ketoglutaryl-ACP-methyl-ester  (cytosol)

3. 3-oxo-glutaryl-[acp] methyl ester reductase, EC 1.1.1.100
   3-Ketoglutaryl-ACP-methyl-ester + NADPH + H+ -> 3-Hydroxyglutaryl-ACP-methyl-ester + NADP  (cytosol)

4. RXN-11477, EC 4.2.1.59
   3-Hydroxyglutaryl-ACP-methyl-ester -> H2O + Enoylglutaryl-ACP-methyl-esters  (cytosol)

5. RXN-11478, EC 1.3.1.10
   Enoylglutaryl-ACP-methyl-esters + NADPH + H+ -> Glutaryl-ACP-methyl-esters + NADP  (cytosol)

6. RXN-11479, EC 2.3.1.41
   Malonyl-acyl-carrierprotein- + Glutaryl-ACP-methyl-esters -> CO2 + ACP + 3-Ketopimeloyl-ACP-methyl-esters  (cytosol)

7. 3-oxo-pimeloyl-[acp] methyl ester reductase, EC 1.1.1.100
   3-Ketopimeloyl-ACP-methyl-esters + NADPH + H+ -> NADP + 3-hydroxypimeloyl-ACP-methyl-esters  (cytosol)

8. RXN-11481, EC 4.2.1.59
   3-hydroxypimeloyl-ACP-methyl-esters -> H2O + Enoylpimeloyl-ACP-methyl-esters  (cytosol)

9. RXN-11482, EC 1.3.1.10
   Enoylpimeloyl-ACP-methyl-esters + NADPH + H+ -> NADP + O-[S-(6-methoxycarbonylhexanoyl)pantetheine-4'-phosphoryl]-L-serine(1-) residue  (cytosol)

Subsystem: biotin biosynthesis I